One subsystem of C_reinhardtii_iCre1355_auto (ankueken/network_reduction_by_balanced_complexes), a genome-scale metabolic model of an organism or community that the file does not name: 7 reactions.
The model file names no subsystems; reactions are grouped by the subsystem or pathway that their identifiers have in BiGG, VMH, KEGG or MetaCyc, so a group may be only a fragment of its pathway.

1. Homoserine kinase, EC 2.7.1.39
   ATP C10H12N5O13P3 + L-Homoserine => ADP C10H12N5O10P2 + H+ + O-Phospho-L-homoserine  (chloroplast)

2. Threonine synthase, EC 4.2.3.1
   H2O + O-Phospho-L-homoserine => Phosphate + L-Threonine  (chloroplast)

3. Threonine aldolase, EC 4.1.2.48, 4.1.2.5
   L-Threonine => Acetaldehyde + Glycine  (chloroplast)

4. Threonine aldolase, EC 4.1.2.48, 4.1.2.5
   Acetaldehyde + Glycine => L-Threonine  (chloroplast)

5. Aspartate kinase, EC 2.7.2.4
   L-Aspartate + ATP C10H12N5O13P3 => 4-Phospho-L-aspartate + ADP C10H12N5O10P2  (chloroplast)

6. Diaminopimelate decarboxylase, EC 4.1.1.20
   26dap_M + H+ => CO2 + L-Lysine  (cytosol)

7. Dihydrodipicolinate synthase
   L-Aspartate 4-semialdehyde + Pyruvate => 2,3-Dihydrodipicolinate + H+ + 2 H2O  (cytosol)

Subsystem: Threonine and Lysine Metabolism